Pathway: Biosynthesis of nucleotide sugars - Borrelia turicatae
KEGG pathway btu01250
Organism: Borrelia turicatae (Prokaryotes > Bacteria > Spirochaetota > Borrelia)
Projected from a reference pathway through KEGG orthologs, so not all of it need apply to this organism.
Class: Pathway map

[UDP-Glc biosynthesis, Glc => UDP-Glc (module M00549, partly present)]
1. alpha-D-Glucose => alpha-D-Glucose 6-phosphate. Reaction R01786 or R02189. No gene is listed for this step.
2. alpha-D-Glucose 6-phosphate => D-Glucose 1-phosphate. D-Glucose 1-phosphate <=> alpha-D-Glucose 6-phosphate (R00959, EC 5.4.2.2). Catalysed by phosphoglucomutase: BT0004.
3. D-Glucose 1-phosphate => UDP-glucose. UTP + D-Glucose 1-phosphate <=> Diphosphate + UDP-glucose (R00289, EC 2.7.7.9). Catalysed by UTP--glucose-1-phosphate uridylyltransferase: BT0003, BT0207.

[GDP-Man biosynthesis, Fru-6P => GDP-Man (module M01000, partly present)]
1. D-Fructose 6-phosphate <=> D-Mannose 6-phosphate. D-Mannose 6-phosphate <=> D-Fructose 6-phosphate (R00772, EC 5.3.1.8). Catalysed by mannose-6-phosphate isomerase: BT0407.
2. D-Mannose 6-phosphate <=> D-Mannose 1-phosphate (R01818, EC 5.4.2.8). Catalysed by phosphomannomutase: BT0835.
3. D-Mannose 1-phosphate => GDP-mannose. Reaction R00885. No gene is listed for this step.

[Further reactions]
- UDP-N-acetyl-alpha-D-glucosamine => UDP-N-acetyl-3-(1-carboxyvinyl)-D-glucosamine. Phosphoenolpyruvate + UDP-N-acetyl-alpha-D-glucosamine <=> UDP-N-acetyl-3-(1-carboxyvinyl)-D-glucosamine + Orthophosphate (R00660, EC 2.5.1.7). Catalysed by UDP-N-acetylglucosamine 1-carboxyvinyltransferase: BT0472.
- UDP-N-acetyl-3-(1-carboxyvinyl)-D-glucosamine => UDP-N-acetylmuramate. UDP-N-acetylmuramate + NAD+ <=> UDP-N-acetyl-3-(1-carboxyvinyl)-D-glucosamine + NADH + H+ (R03191, EC 1.3.1.98). Catalysed by UDP-N-acetylmuramate dehydrogenase: BT0598.
- UDP-N-acetyl-3-(1-carboxyvinyl)-D-glucosamine => UDP-N-acetylmuramate. UDP-N-acetylmuramate + NADP+ <=> UDP-N-acetyl-3-(1-carboxyvinyl)-D-glucosamine + NADPH + H+ (R03192, EC 1.3.1.98). Catalysed by UDP-N-acetylmuramate dehydrogenase: BT0598.
- UDP-glucuronate <=> UDP-D-galacturonate (R01385, EC 5.1.3.6). Catalysed by UDP-glucuronate 4-epimerase: BT0444.
- alpha-D-Glucose 6-phosphate <=> D-Fructose 6-phosphate (R13199, EC 5.3.1.9). Catalysed by glucose-6-phosphate isomerase: BT0730.
